One subsystem of Path2Models BMID000000140234, a genome-scale metabolic model of Variovorax paradoxus (strain S110): 3 reactions and 1 gene.
The model assigns no subsystems; reactions are grouped by the KEGG pathway of their KEGG reaction, so a group may be only a fragment of its pathway. Arrows are two-way because the pipeline did not curate directions.

reaction | equation | compartment | EC | gene rule | PMID
D-Arginine:2-oxoglutarate aminotransferase | D-argininium(1+) + a 2-oxocarboxylate <-> 5-guanidino-2-oxopentanoate + a D-amino acid | intracellular | 2.6.1.21 | Vapar_4878 | -
D-Ornithine:2-oxoglutarate aminotransferase | D-ornithinium(1+) + a 2-oxocarboxylate <-> 5-amino-2-oxopentanoic acid zwitterion + a D-amino acid | intracellular | 2.6.1.21 | Vapar_4878 | -
D-Ornithine:oxygen oxidoreductase (deaminating) | NH4(+) + 5-amino-2-oxopentanoic acid zwitterion + hydrogen peroxide <-> D-ornithinium(1+) + H2O + dioxygen | intracellular | 1.4.3.3 | Vapar_4878 | -

Subsystem: D-Arginine and D-ornithine metabolism